Lipoic acid metabolism in Chlamydia trachomatis L2b/LST
Subsystem of Path2Models BMID000000142088, a genome-scale metabolic model of Chlamydia trachomatis L2b/LST. It holds 4 reactions and 5 genes.
The model assigns no subsystems; reactions are grouped by the KEGG pathway of their KEGG reaction, so a group may be only a fragment of its pathway. Arrows are two-way because the pipeline did not curate directions.

reaction | equation | compartment | EC | gene rule | PMID
MNXR60507_i: octanoyl-[acp]:sulfur sulfurtransferase | 2 5'-deoxyadenosine + 2 L-methionine zwitterion + Lipoyl-[acp] ⇌ 2 S-adenosyl-L-methionine + 2 a sulfur acceptor + octanoyl-[acyl-carrier protein] | intracellular | 2.8.1.8 | L2BLST_00585 | -
MNXR60506_i: protein N6-(octanoyl)lysine:sulfur sulfurtransferase | 2 5'-deoxyadenosine + 2 L-methionine zwitterion + a [lipoyl-carrier protein] N6-lipoyl-L-lysine ⇌ 2 S-adenosyl-L-methionine + Protein N6-(octanoyl)lysine + 2 a sulfur acceptor | intracellular | 2.8.1.8 | L2BLST_00585 | -
MNXR60509_i: R07771 | AMP + a [lipoyl-carrier protein] N6-lipoyl-L-lysine ⇌ lipoyl-AMP(1-) + apoprotein | intracellular | 2.7.7.63 | L2BLST_00290 or L2BLST_00524 | -
MNXR8719_i: ATP:lipoate adenylyltransferase | H(+) + lipoate + ATP ⇌ diphosphate(3-) + lipoyl-AMP(1-) | intracellular | 2.7.7.63 | L2BLST_00290 or L2BLST_00524 or MetaCyc_GJU4_299_MONOMER or MetaCyc_GJU4_530_MONOMER | -